Retinol metabolism in Lacticaseibacillus rhamnosus
Subsystem of Lactobacillus rhamnosus strain Lrh39 (Tjmoutinho/Lactobacillus), a genome-scale metabolic model of Lacticaseibacillus rhamnosus. It holds 4 reactions and 3 genes.
The model file names no subsystems; reactions are grouped by the subsystem or pathway that their identifiers have in BiGG, VMH, KEGG or MetaCyc, so a group may be only a fragment of its pathway.

1. Palmitoyl-CoA:retinol O-acyltransferase (rxn01701_c), EC 2.3.1.76
   Palmitoyl-CoA + Retinol <-> CoA + Retinol palmitate  (cytosol)
   Genes: 47715_._278_._peg_._897

2. Acyl-CoA:retinol O-acyltransferase (rxn06160_c), EC 2.3.1.76
   Retinol + Acyl-CoA <-> CoA + H+ + Retinyl ester  (cytosol)
   Genes: 47715_._278_._peg_._897

3. Retinol:NAD+ oxidoreductase (rxn01530_c), EC 1.1.1.1, 1.1.1.105
   NAD + Retinol <-> NADH + H+ + Retinal  (cytosol)
   Genes: 47715_._278_._peg_._1554 or 47715_._278_._peg_._2498

4. Palmitoyl-CoA:retinol O-acyltransferase (rxn11892_c), EC 2.3.1.76
   Palmitoyl-CoA + 11-cis-Retinol <-> CoA + 11-cis-Retinyl palmitate  (cytosol)
   Genes: 47715_._278_._peg_._897